AGORA2 Escherichia coli DEC8A: Phenylalanine metabolism
Organism: Escherichia coli DEC8A
31 reactions and 35 genes.

reaction | equation | compartment | EC | gene rule | PMID
3-hydroxycinnamate hydroxylase | 3-hydroxycinnamic acid + H+ + NADH + O2 => 2,3-dihydroxicinnamic acid + H2O + NAD+ | cytosol | 1.14.13.- | ECDEC8A_RS23390 | -
2,3-dihydroxycinnamate 1,2-dioxygenase | 2,3-dihydroxicinnamic acid + O2 => H+ + 2-hydroxy-6-ketononatrienedioate | cytosol | 1.13.11.16 | ECDEC8A_RS23385 | -
2-hydroxy-6-ketononotrienedioate hydrolase | H2O + 2-hydroxy-6-ketononatrienedioate => Fumarate + H+ + 2-Oxopent-4-enoate | cytosol | 3.7.1.14 | ECDEC8A_RS23380 | -
2-oxopent-4-enoate hydratase | H2O + 2-Oxopent-4-enoate => 4-Hydroxy-2-oxopentanoate | cytosol | 4.2.1.80 | WP_000160734.1 or ECDEC8A_RS23375 | -
4-hydroxy-2-oxopentanoate aldolase | 4-Hydroxy-2-oxopentanoate => Acetaldehyde + Pyruvate | cytosol | 4.1.3.39 | (ECDEC8A_RS23365 or WP_001013499.1) or (ECDEC8A_RS23365 or WP_001013499.1) | -
3-(3-hydroxy-phenyl)propionate hydroxylase | 3-(3-hydroxy-phenyl)propionate + H+ + NADH + O2 => 3-(2,3-Dihydroxyphenyl)propanoate + H2O + NAD+ | cytosol | 1.14.13.- | ECDEC8A_RS23390 | -
2,3-dihydroxypheylpropionate 1,2-dioxygenase | 3-(2,3-Dihydroxyphenyl)propanoate + O2 => H+ + 2-Hydroxy-6-oxonona-2,4-diene-1,9-dioate | cytosol | 1.13.11.16 | ECDEC8A_RS23385 | -
2-hydroxy-6-ketonona-2,4-dienedioic acid hydrolase | H2O + 2-Hydroxy-6-oxonona-2,4-diene-1,9-dioate => H+ + 2-Oxopent-4-enoate + Succinate | cytosol | 3.7.1.- | ECDEC8A_RS23380 | -
Cinnamate dioxygenase | trans-Cinnamate + H+ + NADH + O2 => cis-3-(3-carboxyethenyl)-3,5-cyclohexadiene-1,2-diol + NAD+ | cytosol | 1.14.12.19, 1.14.12.- | ECDEC8A_RS12330 or ECDEC8A_RS12325 | -
2,3-dihydroxycinnamate dehydrogenase | cis-3-(3-carboxyethenyl)-3,5-cyclohexadiene-1,2-diol + NAD+ => 2,3-dihydroxicinnamic acid + H+ + NADH | cytosol | 1.3.1.87 | ECDEC8A_RS12315 | -
3-deoxy-D-arabino-heptulosonate 7-phosphate synthetase | D-Erythrose 4-phosphate + H2O + Phosphoenolpyruvate => 2-Dehydro-3-deoxy-D-arabino-heptonate 7-phosphate + phosphate | cytosol | 4.1.2.15 | (ECDEC8A_RS01615 or ECDEC8A_RS21510 or ECDEC8A_RS16640) and unknown genes | -
3-dehydroquinate synthase | 2-Dehydro-3-deoxy-D-arabino-heptonate 7-phosphate => 3-Dehydroquinate + phosphate | cytosol | 4.2.3.4 | WP_000439846.1 or ECDEC8A_RS08095 | -
3-dehydroquinate dehydratase, irreversible | 3-Dehydroquinate => 3-Dehydroshikimate + H2O | cytosol | 4.2.1.10 | ECDEC8A_RS16695 | -
shikimate dehydrogenase | 3-Dehydroshikimate + H+ + NADPH <=> NADP+ + Shikimate | cytosol | 1.1.1.25 | ECDEC8A_RS08530 or ECDEC8A_RS16700 or WP_000451211.1 or WP_000383460.1 | -
shikimate:NAD+ 3-oxidoreductase | NAD+ + Shikimate <=> 3-Dehydroshikimate + H+ + NADH | cytosol | - | WP_000383460.1 | -
shikimate kinase | ATP + Shikimate => ADP + H+ + Shikimate 5-phosphate | cytosol | 2.7.1.71 | 868170.3.3998_1.peg | -
3-phosphoshikimate 1-carboxyvinyltransferase | Phosphoenolpyruvate + Shikimate 5-phosphate <=> 5-O-(1-Carboxyvinyl)-3-phosphoshikimate + phosphate | cytosol | 2.5.1.19 | 868170.3.1084_6.peg | -
chorismate synthase | 5-O-(1-Carboxyvinyl)-3-phosphoshikimate => chorismate + phosphate | cytosol | 4.2.3.5 | 868170.3.2853_9.peg | -
chorismate mutase | chorismate => Prephenate | cytosol | 5.4.99.5 | 868170.3.5472_10_23.peg or 868170.3.5473_10_13.peg or 868170.3.618_10.peg | -
L-arogenate:2-oxoglutarate aminotransferase | L-Arogenate + Oxaloacetate <=> L-aspartate + Prephenate | cytosol | 2.6.1.57 | 868170.3.1106_21.peg or 868170.3.1771_21.peg or 868170.3.2505_20.peg or 868170.3.4763_16.peg or 868170.3.5077_21.peg | -
prephenate dehydratase | H+ + Prephenate => CO2 + H2O + keto-phenylpyruvate | cytosol | 4.2.1.51 | 868170.3.5473_10_13.peg | -
Phenylalanine Transaminase | 2-Oxoglutarate + L-phenylalanine <=> L-glutamate + keto-phenylpyruvate | cytosol | 2.6.1.1, 2.6.1.42, 2.6.1.5, 2.6.1.57, 2.6.1.58, 2.6.1.9 | 868170.3.1106_21.peg or 868170.3.1771_21.peg or 868170.3.2505_20.peg or 868170.3.4763_16.peg or 868170.3.5077_21.peg | -
L-quinate:NADP+ 3-oxidoreductase | NADP+ + Quinate <=> 3-Dehydroquinate + H+ + NADPH | cytosol | - | WP_000383460.1 | -
Quinate:NAD+ 5-oxidoreductase | NAD+ + Quinate <=> 3-Dehydroquinate + H+ + NADH | cytosol | - | WP_000383460.1 | -
Melilotate 3-monooxygenase | H+ + Melilotate + NADH + O2 => 3-(2,3-Dihydroxyphenyl)propanoate + H2O + NAD+ | cytosol | 1.14.13.4 | ECDEC8A_RS23390 | -
Phenylacetate Coenzyme A Ligase | ATP + CoA + phenylacetate => AMP + phenylacetyl-CoA(4-) + Diphosphate | cytosol | 6.2.1.30 | - | -
predicted multicomponent oxygenase/reductase subunit for phenylacetic acid degradation | H2O + O2 + phenylacetyl-CoA(4-) => cis-dihydrodiol derivative of phenylacetyl-CoA | cytosol | 1.14.13.149 | - | -
Beta-ketoadipyl-CoA thiolase | CoA + cis-dihydrodiol derivative of phenylacetyl-CoA + H2O => Acetyl-CoA + 3-hydroxyadipyl-CoA | cytosol | 2.3.1.16 | - | -
L-Phenylalanine Carboxy-Lyase | H+ + L-phenylalanine => CO2 + 2-phenylethanamine | cytosol | 4.1.1.28, 4.1.1.53 | WP_001005579.1 or ECDEC8A_RS05085 | -
Phenylpropanoate Dioxygenase | H+ + NADH + O2 + Phenylpropanoate => cis-3-(3-carboxyethyl)-3,5-cyclohexadiene-1,2-diol + NAD+ | cytosol | 1.14.12.19 | ECDEC8A_RS12330 or ECDEC8A_RS12325 or (ECDEC8A_RS12320 and ECDEC8A_RS12310) | -
2,3-dihydroxyphenylpropionate dehydrogenase | cis-3-(3-carboxyethyl)-3,5-cyclohexadiene-1,2-diol + NAD+ => 3-(2,3-Dihydroxyphenyl)propanoate + H+ + NADH | cytosol | 1.3.1.87 | ECDEC8A_RS12315 | -

Genes: ECDEC8A_RS23390, 868170.3.5472_10_23.peg, 868170.3.5473_10_13.peg, 868170.3.618_10.peg, 868170.3.2853_9.peg, ECDEC8A_RS12330, ECDEC8A_RS12325, ECDEC8A_RS01615, ECDEC8A_RS21510, ECDEC8A_RS16640, ECDEC8A_RS12315, ECDEC8A_RS23385, WP_000439846.1, ECDEC8A_RS08095, ECDEC8A_RS16695, ECDEC8A_RS23380, ECDEC8A_RS23365, WP_001013499.1, 868170.3.1106_21.peg, 868170.3.1771_21.peg, 868170.3.2505_20.peg, 868170.3.4763_16.peg, 868170.3.5077_21.peg, WP_000160734.1, ECDEC8A_RS23375, WP_001005579.1, ECDEC8A_RS05085, ECDEC8A_RS12320, ECDEC8A_RS12310, 868170.3.1084_6.peg, WP_000383460.1, ECDEC8A_RS08530, ECDEC8A_RS16700, WP_000451211.1, 868170.3.3998_1.peg